Pathway: Metabolic pathways - Hominenteromicrobium mulieris (part 1 of 3)
KEGG pathway hmb01100
Organism: Hominenteromicrobium mulieris (Prokaryotes > Bacteria > Clostridia > Hominenteromicrobium)
The steps and any description are KEGG's general ones. This genome's genes are matched to them by orthology.
Only part of this genome's gene assignments is listed here.
Class: Pathway map

[Fatty acid biosynthesis, elongation (module M00083, complete in this genome)]
1. Acetyl-[acyl-carrier protein] + Malonyl-[acyl-carrier protein] <=> Acetoacetyl-[acp]. Acetyl-[acyl-carrier protein] + Malonyl-[acyl-carrier protein] <=> Acetoacetyl-[acp] + CO2 + Acyl-carrier protein (R04355, EC 2.3.1.179). Catalysed by 3-oxoacyl-[acyl-carrier-protein] synthase II: fabF (ACI0CA_01025).
2. Acetoacetyl-[acp] <=> (3R)-3-Hydroxybutanoyl-[acyl-carrier protein]. (3R)-3-Hydroxybutanoyl-[acyl-carrier protein] + NADP+ <=> Acetoacetyl-[acp] + NADPH + H+ (R04533, EC 1.1.1.100). Catalysed by 3-oxoacyl-[acyl-carrier protein] reductase: fabG (ACI0CA_01020), ymfI (ACI0CA_15265).
3. (3R)-3-Hydroxybutanoyl-[acyl-carrier protein] <=> But-2-enoyl-[acyl-carrier protein]. (3R)-3-Hydroxybutanoyl-[acyl-carrier protein] <=> But-2-enoyl-[acyl-carrier protein] + H2O (R04428, EC 4.2.1.59). Catalysed by 3-hydroxyacyl-[acyl-carrier-protein] dehydratase: fabZ (ACI0CA_01035).
4. But-2-enoyl-[acyl-carrier protein] <=> Butyryl-[acp]. Reaction R04429 or R04430.
5. Butyryl-[acp] + Malonyl-[acyl-carrier protein] <=> 3-Oxohexanoyl-[acp]. Butyryl-[acp] + Malonyl-[acyl-carrier protein] <=> 3-Oxohexanoyl-[acp] + CO2 + Acyl-carrier protein (R04952, EC 2.3.1.179). Catalysed by 3-oxoacyl-[acyl-carrier-protein] synthase II: fabF.
6. 3-Oxohexanoyl-[acp] <=> (3R)-3-Hydroxyhexanoyl-[acyl-carrier protein]. (3R)-3-Hydroxyhexanoyl-[acyl-carrier protein] + NADP+ <=> 3-Oxohexanoyl-[acp] + NADPH + H+ (R04953, EC 1.1.1.100). Catalysed by 3-oxoacyl-[acyl-carrier protein] reductase: fabG, ymfI.
7. (3R)-3-Hydroxyhexanoyl-[acyl-carrier protein] <=> trans-Hex-2-enoyl-[acp]. (3R)-3-Hydroxyhexanoyl-[acyl-carrier protein] <=> trans-Hex-2-enoyl-[acp] + H2O (R04954, EC 4.2.1.59). Catalysed by 3-hydroxyacyl-[acyl-carrier-protein] dehydratase: fabZ.
8. trans-Hex-2-enoyl-[acp] <=> Hexanoyl-[acp]. Reaction R04955 or R04956.
9. Hexanoyl-[acp] + Malonyl-[acyl-carrier protein] <=> 3-Oxooctanoyl-[acp]. Hexanoyl-[acp] + Malonyl-[acyl-carrier protein] <=> 3-Oxooctanoyl-[acp] + CO2 + Acyl-carrier protein (R04957, EC 2.3.1.179). Catalysed by 3-oxoacyl-[acyl-carrier-protein] synthase II: fabF.
10. 3-Oxooctanoyl-[acp] <=> (3R)-3-Hydroxyoctanoyl-[acyl-carrier protein]. (3R)-3-Hydroxyoctanoyl-[acyl-carrier protein] + NADP+ <=> 3-Oxooctanoyl-[acp] + NADPH + H+ (R04536, EC 1.1.1.100). Catalysed by 3-oxoacyl-[acyl-carrier protein] reductase: fabG, ymfI.
11. (3R)-3-Hydroxyoctanoyl-[acyl-carrier protein] <=> trans-Oct-2-enoyl-[acp]. (3R)-3-Hydroxyoctanoyl-[acyl-carrier protein] <=> trans-Oct-2-enoyl-[acp] + H2O (R04537, EC 4.2.1.59). Catalysed by 3-hydroxyacyl-[acyl-carrier-protein] dehydratase: fabZ.
12. trans-Oct-2-enoyl-[acp] <=> Octanoyl-[acp]. Reaction R04958 or R04959.
13. Octanoyl-[acp] + Malonyl-[acyl-carrier protein] <=> 3-Oxodecanoyl-[acp]. Octanoyl-[acp] + Malonyl-[acyl-carrier protein] <=> 3-Oxodecanoyl-[acp] + CO2 + Acyl-carrier protein (R04960, EC 2.3.1.179). Catalysed by 3-oxoacyl-[acyl-carrier-protein] synthase II: fabF.
14. 3-Oxodecanoyl-[acp] <=> (3R)-3-Hydroxydecanoyl-[acyl-carrier protein]. (3R)-3-Hydroxydecanoyl-[acyl-carrier protein] + NADP+ <=> 3-Oxodecanoyl-[acp] + NADPH (R04534, EC 1.1.1.100). Catalysed by 3-oxoacyl-[acyl-carrier protein] reductase: fabG, ymfI.
15. (3R)-3-Hydroxydecanoyl-[acyl-carrier protein] <=> trans-Dec-2-enoyl-[acp]. (3R)-3-Hydroxydecanoyl-[acyl-carrier protein] <=> trans-Dec-2-enoyl-[acp] + H2O (R04535, EC 4.2.1.59). Catalysed by 3-hydroxyacyl-[acyl-carrier-protein] dehydratase: fabZ.
16. trans-Dec-2-enoyl-[acp] <=> Decanoyl-[acp]. Reaction R04961 or R04962.
17. Decanoyl-[acp] + Malonyl-[acyl-carrier protein] <=> 3-Oxododecanoyl-[acp]. Decanoyl-[acp] + Malonyl-[acyl-carrier protein] <=> 3-Oxododecanoyl-[acp] + CO2 + Acyl-carrier protein (R04963, EC 2.3.1.179). Catalysed by 3-oxoacyl-[acyl-carrier-protein] synthase II: fabF.
18. 3-Oxododecanoyl-[acp] <=> (3R)-3-Hydroxydodecanoyl-[acyl-carrier protein]. (3R)-3-Hydroxydodecanoyl-[acyl-carrier protein] + NADP+ <=> 3-Oxododecanoyl-[acp] + NADPH + H+ (R04964, EC 1.1.1.100). Catalysed by 3-oxoacyl-[acyl-carrier protein] reductase: fabG, ymfI.
19. (3R)-3-Hydroxydodecanoyl-[acyl-carrier protein] <=> trans-Dodec-2-enoyl-[acp]. (3R)-3-Hydroxydodecanoyl-[acyl-carrier protein] <=> trans-Dodec-2-enoyl-[acp] + H2O (R04965, EC 4.2.1.59). Catalysed by 3-hydroxyacyl-[acyl-carrier-protein] dehydratase: fabZ.
20. trans-Dodec-2-enoyl-[acp] <=> Dodecanoyl-[acyl-carrier protein]. Reaction R04724 or R04725.
21. Dodecanoyl-[acyl-carrier protein] + Malonyl-[acyl-carrier protein] <=> 3-Oxotetradecanoyl-[acp]. Dodecanoyl-[acyl-carrier protein] + Malonyl-[acyl-carrier protein] <=> 3-Oxotetradecanoyl-[acp] + CO2 + Acyl-carrier protein (R04726, EC 2.3.1.179). Catalysed by 3-oxoacyl-[acyl-carrier-protein] synthase II: fabF.
22. 3-Oxotetradecanoyl-[acp] <=> (3R)-3-Hydroxytetradecanoyl-[acyl-carrier protein]. (3R)-3-Hydroxytetradecanoyl-[acyl-carrier protein] + NADP+ <=> 3-Oxotetradecanoyl-[acp] + NADPH + H+ (R04566, EC 1.1.1.100). Catalysed by 3-oxoacyl-[acyl-carrier protein] reductase: fabG, ymfI.
23. (3R)-3-Hydroxytetradecanoyl-[acyl-carrier protein] <=> trans-Tetradec-2-enoyl-[acp]. (3R)-3-Hydroxytetradecanoyl-[acyl-carrier protein] <=> trans-Tetradec-2-enoyl-[acp] + H2O (R04568, EC 4.2.1.59). Catalysed by 3-hydroxyacyl-[acyl-carrier-protein] dehydratase: fabZ.
24. trans-Tetradec-2-enoyl-[acp] <=> Tetradecanoyl-[acp]. Reaction R04966 or R04967.
25. Tetradecanoyl-[acp] + Malonyl-[acyl-carrier protein] <=> 3-Oxohexadecanoyl-[acp]. Tetradecanoyl-[acp] + Malonyl-[acyl-carrier protein] <=> 3-Oxohexadecanoyl-[acp] + CO2 + Acyl-carrier protein (R04968, EC 2.3.1.179). Catalysed by 3-oxoacyl-[acyl-carrier-protein] synthase II: fabF.
26. 3-Oxohexadecanoyl-[acp] <=> (3R)-3-Hydroxypalmitoyl-[acyl-carrier protein]. (3R)-3-Hydroxypalmitoyl-[acyl-carrier protein] + NADP+ <=> 3-Oxohexadecanoyl-[acp] + NADPH + H+ (R04543, EC 1.1.1.100). Catalysed by 3-oxoacyl-[acyl-carrier protein] reductase: fabG, ymfI.
27. (3R)-3-Hydroxypalmitoyl-[acyl-carrier protein] <=> trans-Hexadec-2-enoyl-[acp]. (3R)-3-Hydroxypalmitoyl-[acyl-carrier protein] <=> trans-Hexadec-2-enoyl-[acp] + H2O (R04544, EC 4.2.1.59). Catalysed by 3-hydroxyacyl-[acyl-carrier-protein] dehydratase: fabZ.
28. trans-Hexadec-2-enoyl-[acp] <=> Hexadecanoyl-[acp]. Reaction R04969 or R04970.

[Valine/isoleucine biosynthesis, pyruvate => valine / 2-oxobutanoate => isoleucine (module M00019, complete in this genome)]
1. Pyruvate <=> (S)-2-Acetolactate. (S)-2-Acetolactate + CO2 <=> 2 Pyruvate (R00226, EC 2.2.1.6). Catalysed by acetolactate synthase I/II/III large subunit: ilvB (ACI0CA_04015); acetolactate synthase I/III small subunit: ilvN (ACI0CA_04020).
2. (S)-2-Acetolactate <=> 3-Hydroxy-3-methyl-2-oxobutanoic acid (R05071, EC 1.1.1.86). Catalysed by ketol-acid reductoisomerase: ilvC (ACI0CA_04025).
3. 3-Hydroxy-3-methyl-2-oxobutanoic acid => (R)-2,3-Dihydroxy-3-methylbutanoate. (R)-2,3-Dihydroxy-3-methylbutanoate + NADP+ <=> 3-Hydroxy-3-methyl-2-oxobutanoic acid + NADPH + H+ (R04440, EC 1.1.1.86). Catalysed by ketol-acid reductoisomerase: ilvC.
  Alternative to steps 2-3: (S)-2-Acetolactate => (R)-2,3-Dihydroxy-3-methylbutanoate. (R)-2,3-Dihydroxy-3-methylbutanoate + NADP+ <=> (S)-2-Acetolactate + NADPH + H+ (R04439, EC 1.1.1.86). Catalysed by ketol-acid reductoisomerase: ilvC.
4. (R)-2,3-Dihydroxy-3-methylbutanoate <=> 3-Methyl-2-oxobutanoic acid. (R)-2,3-Dihydroxy-3-methylbutanoate <=> 3-Methyl-2-oxobutanoic acid + H2O (R04441, EC 4.2.1.9). Catalysed by dihydroxy-acid dehydratase: ilvD (ACI0CA_04030), ilvD (ACI0CA_13480).
5. 3-Methyl-2-oxobutanoic acid <=> L-Valine. L-Valine + 2-Oxoglutarate <=> 3-Methyl-2-oxobutanoic acid + L-Glutamate (R01214, EC 2.6.1.42). Catalysed by branched-chain amino acid aminotransferase: ACI0CA_07935.
6. New starting compound: 2-Oxobutanoate <=> (S)-2-Aceto-2-hydroxybutanoate. Pyruvate + 2-Oxobutanoate <=> (S)-2-Aceto-2-hydroxybutanoate + CO2 (R08648, EC 2.2.1.6). Catalysed by acetolactate synthase I/II/III large subunit: ilvB; acetolactate synthase I/III small subunit: ilvN.
7. (S)-2-Aceto-2-hydroxybutanoate <=> (R)-3-Hydroxy-3-methyl-2-oxopentanoate (R05069, EC 1.1.1.86). Catalysed by ketol-acid reductoisomerase: ilvC.
8. (R)-3-Hydroxy-3-methyl-2-oxopentanoate => (R)-2,3-Dihydroxy-3-methylpentanoate. (R)-2,3-Dihydroxy-3-methylpentanoate + NADP+ <=> (R)-3-Hydroxy-3-methyl-2-oxopentanoate + NADPH + H+ (R05068, EC 1.1.1.86). Catalysed by ketol-acid reductoisomerase: ilvC.
9. (R)-2,3-Dihydroxy-3-methylpentanoate <=> (S)-3-Methyl-2-oxopentanoic acid. (R)-2,3-Dihydroxy-3-methylpentanoate <=> (S)-3-Methyl-2-oxopentanoic acid + H2O (R05070, EC 4.2.1.9). Catalysed by dihydroxy-acid dehydratase: ilvD.
10. (S)-3-Methyl-2-oxopentanoic acid <=> L-Isoleucine. L-Isoleucine + 2-Oxoglutarate <=> (S)-3-Methyl-2-oxopentanoic acid + L-Glutamate (R02199, EC 2.6.1.42). Catalysed by branched-chain amino acid aminotransferase: ACI0CA_07935.

[Lysine biosynthesis, DAP aminotransferase pathway, aspartate => lysine (module M00527, complete in this genome)]
1. L-Aspartate <=> 4-Phospho-L-aspartate. Reaction R00480.
2. 4-Phospho-L-aspartate <=> L-Aspartate 4-semialdehyde. L-Aspartate 4-semialdehyde + Orthophosphate + NADP+ <=> 4-Phospho-L-aspartate + NADPH + H+ (R02291, EC 1.2.1.11). Catalysed by aspartate-semialdehyde dehydrogenase: asd (ACI0CA_07400).
3. L-Aspartate 4-semialdehyde <=> (2S,4S)-4-Hydroxy-2,3,4,5-tetrahydrodipicolinate. L-Aspartate 4-semialdehyde + Pyruvate <=> (2S,4S)-4-Hydroxy-2,3,4,5-tetrahydrodipicolinate + H2O (R10147, EC 4.3.3.7). Catalysed by 4-hydroxy-tetrahydrodipicolinate synthase: dapA (ACI0CA_07395).
4. (2S,4S)-4-Hydroxy-2,3,4,5-tetrahydrodipicolinate <=> 2,3,4,5-Tetrahydrodipicolinate. 2,3,4,5-Tetrahydrodipicolinate + NAD+ + H2O <=> (2S,4S)-4-Hydroxy-2,3,4,5-tetrahydrodipicolinate + NADH + H+ (R04198, EC 1.17.1.8). Catalysed by 4-hydroxy-tetrahydrodipicolinate reductase: dapB (ACI0CA_07390). Alternatively: 2,3,4,5-Tetrahydrodipicolinate + NADP+ + H2O <=> (2S,4S)-4-Hydroxy-2,3,4,5-tetrahydrodipicolinate + NADPH + H+ (R04199, EC 1.17.1.8). Catalysed by 4-hydroxy-tetrahydrodipicolinate reductase: dapB.
5. 2,3,4,5-Tetrahydrodipicolinate <=> LL-2,6-Diaminoheptanedioate. LL-2,6-Diaminoheptanedioate + 2-Oxoglutarate <=> 2,3,4,5-Tetrahydrodipicolinate + L-Glutamate + H2O (R07613, EC 2.6.1.83). Catalysed by LL-diaminopimelate aminotransferase: ACI0CA_06470.
6. LL-2,6-Diaminoheptanedioate <=> meso-2,6-Diaminoheptanedioate (R02735, EC 5.1.1.7). Catalysed by diaminopimelate epimerase: dapF (ACI0CA_06460).
7. meso-2,6-Diaminoheptanedioate <=> L-Lysine. meso-2,6-Diaminoheptanedioate <=> L-Lysine + CO2 (R00451, EC 4.1.1.20). Catalysed by diaminopimelate decarboxylase: lysA (ACI0CA_10975).

[Glycolysis (Embden-Meyerhof pathway), glucose => pyruvate (module M00001, complete in this genome)]
1. alpha-D-Glucose <=> alpha-D-Glucose 6-phosphate. Reaction R01786 or R02189 or R09085.
2. alpha-D-Glucose 6-phosphate <=> D-Fructose 6-phosphate. Reaction R13199.
3. D-Fructose 6-phosphate <=> D-Fructose 1,6-bisphosphate. ATP + D-Fructose 6-phosphate <=> ADP + D-Fructose 1,6-bisphosphate (R00756, EC 2.7.1.11). Catalysed by 6-phosphofructokinase 1: pfkA (ACI0CA_06045).
4. D-Fructose 1,6-bisphosphate <=> Glycerone phosphate + D-Glyceraldehyde 3-phosphate (R01068, EC 4.1.2.13). Catalysed by fructose-bisphosphate aldolase, class II: fba (ACI0CA_09145).
5. Glycerone phosphate <=> D-Glyceraldehyde 3-phosphate. D-Glyceraldehyde 3-phosphate <=> Glycerone phosphate (R01015, EC 5.3.1.1). Catalysed by triosephosphate isomerase (TIM): tpiA (ACI0CA_13685).
6. D-Glyceraldehyde 3-phosphate <=> 3-Phospho-D-glyceroyl phosphate. D-Glyceraldehyde 3-phosphate + Orthophosphate + NAD+ <=> 3-Phospho-D-glyceroyl phosphate + NADH + H+ (R01061, EC 1.2.1.12). Catalysed by glyceraldehyde 3-phosphate dehydrogenase (phosphorylating): gap (ACI0CA_13280).
7. 3-Phospho-D-glyceroyl phosphate <=> 3-Phospho-D-glycerate. Reaction R01512.
8. 3-Phospho-D-glycerate <=> 2-Phospho-D-glycerate. 2-Phospho-D-glycerate <=> 3-Phospho-D-glycerate (R01518, EC 5.4.2.12). Catalysed by 2,3-bisphosphoglycerate-independent phosphoglycerate mutase: gpmI (ACI0CA_13690).
9. 2-Phospho-D-glycerate <=> Phosphoenolpyruvate. 2-Phospho-D-glycerate <=> Phosphoenolpyruvate + H2O (R00658, EC 4.2.1.11). Catalysed by enolase 1/2/3: eno (ACI0CA_03555).
10. Phosphoenolpyruvate <=> Pyruvate. ATP + Pyruvate <=> ADP + Phosphoenolpyruvate (R00200, EC 2.7.1.40). Catalysed by pyruvate kinase: pyk (ACI0CA_12685).

[Glycogen biosynthesis, glucose-1P => glycogen/starch (module M00854, complete in this genome)]
1. D-Glucose 1-phosphate <=> UDP-glucose. UTP + D-Glucose 1-phosphate <=> Diphosphate + UDP-glucose (R00289, EC 2.7.7.9). Catalysed by UTP--glucose-1-phosphate uridylyltransferase: galU (ACI0CA_08640).
2. UDP-glucose <=> Amylose. Reaction R00292.
3. From the substrate of step 1: D-Glucose 1-phosphate <=> ADP-glucose. ATP + D-Glucose 1-phosphate <=> Diphosphate + ADP-glucose (R00948, EC 2.7.7.27). Catalysed by glucose-1-phosphate adenylyltransferase: glgD (ACI0CA_03940).
4. ADP-glucose <=> Amylose. ADP-glucose + Amylose <=> ADP + Amylose (R02421, EC 2.4.1.21). Catalysed by starch synthase: glgA (ACI0CA_03945).
5. Amylose <=> Starch (R02110, EC 2.4.1.18). Catalysed by 1,4-alpha-glucan branching enzyme: glgB (ACI0CA_03930).

[Thiamine salvage pathway, HMP/HET => TMP (module M00899, complete in this genome)]
1. 5-(2-Hydroxyethyl)-4-methylthiazole <=> 4-Methyl-5-(2-phosphooxyethyl)thiazole. ATP + 5-(2-Hydroxyethyl)-4-methylthiazole <=> ADP + 4-Methyl-5-(2-phosphooxyethyl)thiazole (R04448, EC 2.7.1.50). Catalysed by hydroxyethylthiazole kinase: thiM (ACI0CA_12750).
2. New starting compound: 4-Amino-5-hydroxymethyl-2-methylpyrimidine <=> 4-Amino-2-methyl-5-(phosphooxymethyl)pyrimidine. ATP + 4-Amino-5-hydroxymethyl-2-methylpyrimidine <=> ADP + 4-Amino-2-methyl-5-(phosphooxymethyl)pyrimidine (R03471, EC 2.7.1.49). Catalysed by hydroxymethylpyrimidine/phosphomethylpyrimidine kinase: thiD (ACI0CA_07135).
3. 4-Amino-2-methyl-5-(phosphooxymethyl)pyrimidine <=> 4-Amino-5-hydroxymethyl-2-methylpyrimidine diphosphate. ATP + 4-Amino-2-methyl-5-(phosphooxymethyl)pyrimidine <=> ADP + 4-Amino-5-hydroxymethyl-2-methylpyrimidine diphosphate (R04509, EC 2.7.4.7). Catalysed by hydroxymethylpyrimidine/phosphomethylpyrimidine kinase: thiD.
4. 4-Amino-5-hydroxymethyl-2-methylpyrimidine diphosphate + 4-Methyl-5-(2-phosphooxyethyl)thiazole <=> Thiamin monophosphate. 4-Amino-5-hydroxymethyl-2-methylpyrimidine diphosphate + 4-Methyl-5-(2-phosphooxyethyl)thiazole <=> Diphosphate + Thiamin monophosphate (R03223, EC 2.5.1.3). Catalysed by thiamine-phosphate pyrophosphorylase: thiE (ACI0CA_12755).

[Leucine biosynthesis, 2-oxoisovalerate => 2-oxoisocaproate (module M00432, complete in this genome)]
1. 3-Methyl-2-oxobutanoic acid + Acetyl-CoA <=> alpha-Isopropylmalate. Reaction R01213.
2. alpha-Isopropylmalate => (2R,3S)-3-Isopropylmalate. alpha-Isopropylmalate <=> 2-Isopropylmaleate + H2O (R03968, EC 4.2.1.33). Catalysed by 3-isopropylmalate/(R)-2-methylmalate dehydratase large subunit: leuC (ACI0CA_04000); 3-isopropylmalate/(R)-2-methylmalate dehydratase small subunit: leuD (ACI0CA_04005). Then: (2R,3S)-3-Isopropylmalate <=> 2-Isopropylmaleate + H2O (R04001, EC 4.2.1.33). Catalysed by 3-isopropylmalate/(R)-2-methylmalate dehydratase large subunit: leuC; 3-isopropylmalate/(R)-2-methylmalate dehydratase small subunit: leuD.
3. (2R,3S)-3-Isopropylmalate <=> 4-Methyl-2-oxopentanoate. (2R,3S)-3-Isopropylmalate + NAD+ <=> (2S)-2-Isopropyl-3-oxosuccinate + NADH + H+ (R04426, EC 1.1.1.85). Catalysed by 3-isopropylmalate dehydrogenase: leuB (ACI0CA_04010). Then: 4-Methyl-2-oxopentanoate + CO2 <=> (2S)-2-Isopropyl-3-oxosuccinate (R01652). Non-enzymatic.

[Cysteine biosynthesis, serine => cysteine (module M00021, complete in this genome)]
1. L-Serine <=> O-Acetyl-L-serine. L-Serine + Acetyl-CoA <=> O-Acetyl-L-serine + CoA (R00586, EC 2.3.1.30). Catalysed by serine O-acetyltransferase: epsC (ACI0CA_15125).
2. O-Acetyl-L-serine + Hydrogen sulfide <=> L-Cysteine. O-Acetyl-L-serine + Hydrogen sulfide <=> L-Cysteine + Acetate (R00897, EC 2.5.1.47). Catalysed by cysteine synthase: cysK (ACI0CA_07850), cysK (ACI0CA_13530).

[Proline biosynthesis, glutamate => proline (module M00015, complete in this genome)]
1. L-Glutamate <=> L-Glutamyl 5-phosphate. ATP + L-Glutamate <=> ADP + L-Glutamyl 5-phosphate (R00239, EC 2.7.2.11). Catalysed by glutamate 5-kinase: proB (ACI0CA_15355).
2. L-Glutamyl 5-phosphate <=> L-Glutamate 5-semialdehyde. Reaction R03313.
3. L-Glutamate 5-semialdehyde <=> (S)-1-Pyrroline-5-carboxylate. L-Glutamate 5-semialdehyde <=> (S)-1-Pyrroline-5-carboxylate + H2O (R03314). Non-enzymatic.
4. (S)-1-Pyrroline-5-carboxylate <=> L-Proline. L-Proline + NADP+ <=> (S)-1-Pyrroline-5-carboxylate + NADPH + H+ (R01251, EC 1.5.1.2). Catalysed by pyrroline-5-carboxylate reductase: proC (ACI0CA_07425).

[Galactose degradation, Leloir pathway, galactose => alpha-D-glucose-1P (module M00632, complete in this genome)]
1. D-Galactose <=> alpha-D-Galactose. Reaction R10619.
2. alpha-D-Galactose <=> alpha-D-Galactose 1-phosphate. Reaction R01092.
3. alpha-D-Galactose 1-phosphate + UDP-glucose <=> UDP-alpha-D-galactose + D-Glucose 1-phosphate. UDP-glucose + alpha-D-Galactose 1-phosphate <=> D-Glucose 1-phosphate + UDP-alpha-D-galactose (R00955, EC 2.7.7.12). Catalysed by UDPglucose--hexose-1-phosphate uridylyltransferase: galT (ACI0CA_13990).
4. UDP-alpha-D-galactose <=> UDP-glucose. UDP-glucose <=> UDP-alpha-D-galactose (R00291, EC 5.1.3.2). Catalysed by UDP-glucose 4-epimerase: galE (ACI0CA_06795), galE (ACI0CA_10350).

[Reductive pentose phosphate cycle (Calvin cycle) (module M00165, partly present)]
1. CO2 + D-Ribulose 1,5-bisphosphate <=> 3-Phospho-D-glycerate. Reaction R00024.
2. 3-Phospho-D-glycerate <=> 3-Phospho-D-glyceroyl phosphate. Reaction R01512.
3. 3-Phospho-D-glyceroyl phosphate <=> D-Glyceraldehyde 3-phosphate. Reaction R01061 (gap), as in step 6 of module M00001.
4. D-Glyceraldehyde 3-phosphate <=> Glycerone phosphate. Reaction R01015 (tpiA), as in step 5 of module M00001.
5. D-Glyceraldehyde 3-phosphate + Glycerone phosphate <=> D-Fructose 1,6-bisphosphate. Reaction R01068 (fba), as in step 4 of module M00001.
6. D-Fructose 1,6-bisphosphate <=> D-Fructose 6-phosphate. Reaction R00762.
7. D-Fructose 6-phosphate + D-Glyceraldehyde 3-phosphate <=> D-Erythrose 4-phosphate + D-Xylulose 5-phosphate (R01067, EC 2.2.1.1). Catalysed by transketolase: ACI0CA_07790, ACI0CA_07795.
8. D-Erythrose 4-phosphate + Glycerone phosphate <=> Sedoheptulose 1,7-bisphosphate. Sedoheptulose 1,7-bisphosphate <=> Glycerone phosphate + D-Erythrose 4-phosphate (R01829, EC 4.1.2.13). Catalysed by fructose-bisphosphate aldolase, class II: fba.
9. From the product of step 7: D-Erythrose 4-phosphate + D-Fructose 6-phosphate <=> Sedoheptulose 7-phosphate + D-Glyceraldehyde 3-phosphate. Reaction R08575.
10. From the product of step 8: Sedoheptulose 1,7-bisphosphate <=> Sedoheptulose 7-phosphate. Reaction R01845.
11. Sedoheptulose 7-phosphate + D-Glyceraldehyde 3-phosphate <=> D-Ribose 5-phosphate + D-Xylulose 5-phosphate (R01641, EC 2.2.1.1). Catalysed by transketolase: ACI0CA_07790, ACI0CA_07795.
12. D-Ribose 5-phosphate <=> D-Ribulose 5-phosphate (R01056, EC 5.3.1.6). Catalysed by ribose 5-phosphate isomerase B: rpiB (ACI0CA_06340).
13. From the product of step 11: D-Xylulose 5-phosphate <=> D-Ribulose 5-phosphate. D-Ribulose 5-phosphate <=> D-Xylulose 5-phosphate (R01529, EC 5.1.3.1). Catalysed by ribulose-phosphate 3-epimerase: rpe (ACI0CA_15465).
14. D-Ribulose 5-phosphate <=> D-Ribulose 1,5-bisphosphate. Reaction R01523.

[Histidine biosynthesis, PRPP => histidine (module M00026, partly present)]
1. 5-Phospho-alpha-D-ribose 1-diphosphate <=> 1-(5-Phospho-D-ribosyl)-ATP. 1-(5-Phospho-D-ribosyl)-ATP + Diphosphate <=> ATP + 5-Phospho-alpha-D-ribose 1-diphosphate (R01071, EC 2.4.2.17). Catalysed by ATP phosphoribosyltransferase: hisG (ACI0CA_11635); ATP phosphoribosyltransferase regulatory subunit: hisZ (ACI0CA_11640).
2. 1-(5-Phospho-D-ribosyl)-ATP <=> Phosphoribosyl-AMP. 1-(5-Phospho-D-ribosyl)-ATP + H2O <=> Phosphoribosyl-AMP + Diphosphate (R04035, EC 3.6.1.31). Catalysed by phosphoribosyl-ATP pyrophosphohydrolase: hisE (ACI0CA_11610).
3. Phosphoribosyl-AMP <=> 5-(5-Phospho-D-ribosylaminoformimino)-1-(5-phosphoribosyl)-imidazole-4-carboxamide. Reaction R04037.
4. 5-(5-Phospho-D-ribosylaminoformimino)-1-(5-phosphoribosyl)-imidazole-4-carboxamide <=> N-(5'-Phospho-D-1'-ribulosylformimino)-5-amino-1-(5''-phospho-D-ribosyl)-4-imidazolecarboxamide (R04640, EC 5.3.1.16). Catalysed by phosphoribosylformimino-5-aminoimidazole carboxamide ribotide isomerase: hisA (ACI0CA_11615).
5. N-(5'-Phospho-D-1'-ribulosylformimino)-5-amino-1-(5''-phospho-D-ribosyl)-4-imidazolecarboxamide <=> D-erythro-1-(Imidazol-4-yl)glycerol 3-phosphate. N-(5'-Phospho-D-1'-ribulosylformimino)-5-amino-1-(5''-phospho-D-ribosyl)-4-imidazolecarboxamide + L-Glutamine <=> D-erythro-1-(Imidazol-4-yl)glycerol 3-phosphate + 1-(5'-Phosphoribosyl)-5-amino-4-imidazolecarboxamide + L-Glutamate (R04558, EC 4.3.2.10). Catalysed by imidazole glycerol-phosphate synthase subunit HisF: hisF (ACI0CA_11375); imidazole glycerol-phosphate synthase subunit HisH: hisH (ACI0CA_11380).
6. D-erythro-1-(Imidazol-4-yl)glycerol 3-phosphate <=> 3-(Imidazol-4-yl)-2-oxopropyl phosphate. Reaction R03457.
7. 3-(Imidazol-4-yl)-2-oxopropyl phosphate <=> L-Histidinol phosphate. Reaction R03243.
8. L-Histidinol phosphate <=> L-Histidinol. Reaction R03013.
9. L-Histidinol <=> L-Histidinal. L-Histidinol + NAD+ <=> L-Histidinal + NADH + H+ (R03012, EC 1.1.1.23). Catalysed by histidinol dehydrogenase: hisD (ACI0CA_11630).
10. L-Histidinal <=> L-Histidine. L-Histidinal + H2O + NAD+ <=> L-Histidine + NADH + H+ (R01163, EC 1.1.1.23). Catalysed by histidinol dehydrogenase: hisD.

[De novo purine biosynthesis, PRPP + glutamine => IMP (module M00048, partly present)]
1. 5-Phospho-alpha-D-ribose 1-diphosphate + L-Glutamine <=> 5-Phosphoribosylamine. Reaction R01072.
2. 5-Phosphoribosylamine <=> 5'-Phosphoribosylglycinamide. ATP + 5-Phosphoribosylamine + Glycine <=> ADP + Orthophosphate + 5'-Phosphoribosylglycinamide (R04144, EC 6.3.4.13). Catalysed by phosphoribosylamine---glycine ligase: purD (ACI0CA_13315).
3. 5'-Phosphoribosylglycinamide <=> 5'-Phosphoribosyl-N-formylglycinamide. 10-Formyltetrahydrofolate + 5'-Phosphoribosylglycinamide <=> Tetrahydrofolate + 5'-Phosphoribosyl-N-formylglycinamide (R04325, EC 2.1.2.2). Catalysed by phosphoribosylglycinamide formyltransferase 1: purN (ACI0CA_13330).
4. 5'-Phosphoribosyl-N-formylglycinamide <=> 2-(Formamido)-N1-(5'-phosphoribosyl)acetamidine. Reaction R04463.
5. 2-(Formamido)-N1-(5'-phosphoribosyl)acetamidine <=> Aminoimidazole ribotide. ATP + 2-(Formamido)-N1-(5'-phosphoribosyl)acetamidine <=> ADP + Orthophosphate + Aminoimidazole ribotide (R04208, EC 6.3.3.1). Catalysed by phosphoribosylformylglycinamidine cyclo-ligase: purM (ACI0CA_13335).
6. Aminoimidazole ribotide <=> 5-Carboxyamino-1-(5-phospho-D-ribosyl)imidazole. Reaction R07404.
7. 5-Carboxyamino-1-(5-phospho-D-ribosyl)imidazole <=> 1-(5-Phospho-D-ribosyl)-5-amino-4-imidazolecarboxylate (R07405, EC 5.4.99.18). Catalysed by 5-(carboxyamino)imidazole ribonucleotide mutase: purE (ACI0CA_13345).
8. 1-(5-Phospho-D-ribosyl)-5-amino-4-imidazolecarboxylate <=> 1-(5'-Phosphoribosyl)-5-amino-4-(N-succinocarboxamide)-imidazole. ATP + 1-(5-Phospho-D-ribosyl)-5-amino-4-imidazolecarboxylate + L-Aspartate <=> ADP + Orthophosphate + 1-(5'-Phosphoribosyl)-5-amino-4-(N-succinocarboxamide)-imidazole (R04591, EC 6.3.2.6). Catalysed by phosphoribosylaminoimidazole-succinocarboxamide synthase: purC (ACI0CA_11205).
9. 1-(5'-Phosphoribosyl)-5-amino-4-(N-succinocarboxamide)-imidazole <=> 1-(5'-Phosphoribosyl)-5-amino-4-imidazolecarboxamide. 1-(5'-Phosphoribosyl)-5-amino-4-(N-succinocarboxamide)-imidazole <=> Fumarate + 1-(5'-Phosphoribosyl)-5-amino-4-imidazolecarboxamide (R04559, EC 4.3.2.2). Catalysed by adenylosuccinate lyase: purB (ACI0CA_11210).
10. 1-(5'-Phosphoribosyl)-5-amino-4-imidazolecarboxamide <=> 1-(5'-Phosphoribosyl)-5-formamido-4-imidazolecarboxamide. Reaction R04560 or R06975.
11. 1-(5'-Phosphoribosyl)-5-formamido-4-imidazolecarboxamide <=> IMP. Reaction R01127.

[Pimeloyl-ACP biosynthesis, BioC-BioH pathway, malonyl-ACP => pimeloyl-ACP (module M00572, partly present)]
1. Malonyl-[acyl-carrier protein] <=> Malonyl-[acp] methyl ester. Reaction R09543.
2. Malonyl-[acp] methyl ester <=> 3-Ketoglutaryl-[acp] methyl ester. Malonyl-[acp] methyl ester + Malonyl-[acyl-carrier protein] <=> 3-Ketoglutaryl-[acp] methyl ester + CO2 + Acyl-carrier protein (R10115, EC 2.3.1.179). Catalysed by 3-oxoacyl-[acyl-carrier-protein] synthase II: fabF.
3. 3-Ketoglutaryl-[acp] methyl ester <=> 3-Hydroxyglutaryl-[acp] methyl ester. 3-Ketoglutaryl-[acp] methyl ester + NADPH + H+ <=> 3-Hydroxyglutaryl-[acp] methyl ester + NADP+ (R10116, EC 1.1.1.100). Catalysed by 3-oxoacyl-[acyl-carrier protein] reductase: fabG, ymfI.
4. 3-Hydroxyglutaryl-[acp] methyl ester <=> Enoylglutaryl-[acp] methyl ester. 3-Hydroxyglutaryl-[acp] methyl ester <=> Enoylglutaryl-[acp] methyl ester + H2O (R10117, EC 4.2.1.59). Catalysed by 3-hydroxyacyl-[acyl-carrier-protein] dehydratase: fabZ.
5. Enoylglutaryl-[acp] methyl ester <=> Glutaryl-[acp] methyl ester. Reaction R10118.
6. Glutaryl-[acp] methyl ester <=> 3-Ketopimeloyl-[acp] methyl ester. Glutaryl-[acp] methyl ester + Malonyl-[acyl-carrier protein] <=> 3-Ketopimeloyl-[acp] methyl ester + CO2 + Acyl-carrier protein (R10119, EC 2.3.1.179). Catalysed by 3-oxoacyl-[acyl-carrier-protein] synthase II: fabF.
7. 3-Ketopimeloyl-[acp] methyl ester <=> 3-Hydroxypimeloyl-[acp] methyl ester. 3-Ketopimeloyl-[acp] methyl ester + NADPH + H+ <=> 3-Hydroxypimeloyl-[acp] methyl ester + NADP+ (R10120, EC 1.1.1.100). Catalysed by 3-oxoacyl-[acyl-carrier protein] reductase: fabG, ymfI.
8. 3-Hydroxypimeloyl-[acp] methyl ester <=> Enoylpimeloyl-[acp] methyl ester. 3-Hydroxypimeloyl-[acp] methyl ester <=> Enoylpimeloyl-[acp] methyl ester + H2O (R10121, EC 4.2.1.59). Catalysed by 3-hydroxyacyl-[acyl-carrier-protein] dehydratase: fabZ.
9. Enoylpimeloyl-[acp] methyl ester <=> Pimeloyl-[acyl-carrier protein] methyl ester. Reaction R10122.
10. Pimeloyl-[acyl-carrier protein] methyl ester <=> Pimeloyl-[acyl-carrier protein]. Reaction R09725.

[Shikimate pathway, phosphoenolpyruvate + erythrose-4P => chorismate (module M00022, partly present)]
1. Phosphoenolpyruvate + D-Erythrose 4-phosphate <=> 2-Dehydro-3-deoxy-D-arabino-heptonate 7-phosphate. Phosphoenolpyruvate + D-Erythrose 4-phosphate + H2O <=> 2-Dehydro-3-deoxy-D-arabino-heptonate 7-phosphate + Orthophosphate (R01826, EC 2.5.1.54). Catalysed by 3-deoxy-7-phosphoheptulonate synthase: ACI0CA_15275; 3-deoxy-7-phosphoheptulonate synthase: aroF (ACI0CA_14560).
2. 2-Dehydro-3-deoxy-D-arabino-heptonate 7-phosphate <=> 3-Dehydroquinate. 2-Dehydro-3-deoxy-D-arabino-heptonate 7-phosphate <=> 3-Dehydroquinate + Orthophosphate (R03083, EC 4.2.3.4). Catalysed by 3-dehydroquinate synthase: aroB (ACI0CA_14550).
3. 3-Dehydroquinate <=> 3-Dehydroshikimate. 3-Dehydroquinate <=> 3-Dehydroshikimate + H2O (R03084, EC 4.2.1.10). Catalysed by 3-dehydroquinate dehydratase I: aroD (ACI0CA_13470).
4. 3-Dehydroshikimate <=> Shikimate. Reaction R02413.
5. Shikimate <=> Shikimate 3-phosphate. Reaction R02412.
